Carbohydrates and related molecules in an organism or community that the file does not name
Subsystem of 709 (emmaatlls/git_repository_emma), a genome-scale metabolic model of an organism or community that the file does not name. It holds 14 reactions and 13 genes.
The model file names no subsystems; reactions are grouped by the subsystem or pathway that their identifiers have in BiGG, VMH, KEGG or MetaCyc, so a group may be only a fragment of its pathway.

reaction | equation | compartment | EC | gene rule | PMID
Aldehyde dehydrogenase  propanal  NAD | H2O + NAD+ + Propanal -> 2 H+ + NADH + Propionate (n-C3:0) | cytosol | - | BFONLB_03067 | -
Aldehyde dehydrogenase  aminoacetaldehyde  NAD | Aminoacetaldehyde C2H5NO + H2O + NAD+ -> Glycine + 2 H+ + NADH | cytosol | - | BFONLB_03067 | -
Aldehyde dehydrogenase  methylmalonate semialdehyde  NAD | H2O + S Methylmalonate semialdehyde + NAD+ -> 2 H+ + Methylmalonate + NADH | cytosol | - | BFONLB_03067 | -
Aldehyde dehydrogenase  hexanal  NAD | H2O + Hexanal + NAD+ -> 2 H+ + Hexanoate (n-C6:0) + NADH | cytosol | 1.2.1.3, 1.2.1.36, 1.2.1.48, 1.2.1.5 | BFONLB_03067 | -
Arabinose reductase | L-Arabinose + H+ + NADPH <-> L Arabinitol + NADP+ | cytosol | 1.1.1.2, 1.1.1.21 | BFONLB_05700 or BFONLB_06360 | -
FORAMD | Formamide + H2O -> Formate + Ammonium | cytosol | 3.5.1.49 | BFONLB_01794 or BFONLB_03371 | -
Glyoxalate carboligase | 2 Glyoxylate + H+ -> 2 Hydroxy 3 oxopropanoate + CO2 | cytosol | 4.1.1.47 | - | -
2 hydroxy 3 oxopropionate reductase  NAD | (R)-Glycerate + NAD+ <-> 2 Hydroxy 3 oxopropanoate + H+ + NADH | cytosol | 1.1.1.60 | BFONLB_01684 | -
Gluconokinase | ATP + D Gluconate <-> 6-Phospho-D-gluconate + ADP + H+ | cytosol | 2.7.1.12 | BFONLB_02545 | -
Inositol catabolic reactions  lumped | 2-Inosose + ATP -> ADP + Dihydroxyacetone phosphate + 2 H+ + Malonate semialdehyde | cytosol | - | - | -
Methyl cis aconitase | 2-Methylcitrate <-> Methylisocitrate | cytosol | - | BFONLB_03618 | -
Maltodextrin glucosidase  dextrin | Dextrin + 2 H2O -> 2 D-Glucose | cytosol | - | BFONLB_01713 | -
Salicin 6 phosphate glucohydrolase | H2O + Salicin 6-phosphate -> 2 Hydroxymethyl phenol + D-Glucose 6-phosphate | cytosol | 3.2.1.86 | BFONLB_06249 | -
Succinate dehydrogenase | FADH2 [cytosol] + 2 H+ [extracellular space] + Menaquinone 7 [cytosol] -> FAD [cytosol] + 2 H+ [cytosol] + Menaquinol 7 [cytosol] | several | - | BFONLB_06926 and BFONLB_06927 and BFONLB_06928 | -